Pathway: Amino sugar and nucleotide sugar metabolism - Escherichia coli O157:H7 Sakai (EHEC)
KEGG pathway ecs00520
Organism: Escherichia coli O157:H7 Sakai (EHEC) (Prokaryotes > Bacteria > Enterobacteria > Escherichia)
The steps and any description are KEGG's general ones. This genome's genes are matched to them by orthology.
Class: Metabolism > Carbohydrate metabolism

## UDP-MurNAc biosynthesis, Fru-6P => UDP-MurNAc (module M00995, complete in this genome)
1. D-Fructose 6-phosphate => D-Glucosamine 6-phosphate. L-Glutamine + D-Fructose 6-phosphate <=> L-Glutamate + D-Glucosamine 6-phosphate (R00768, EC 2.6.1.16). Catalysed by glutamine---fructose-6-phosphate transaminase (isomerizing): glmS (ECs_4671).
2. D-Glucosamine 6-phosphate <=> alpha-D-Glucosamine 1-phosphate. alpha-D-Glucosamine 1-phosphate <=> D-Glucosamine 6-phosphate (R02060, EC 5.4.2.10). Catalysed by phosphoglucosamine mutase: glmM (ECs_4055).
3. alpha-D-Glucosamine 1-phosphate => N-Acetyl-alpha-D-glucosamine 1-phosphate. Acetyl-CoA + alpha-D-Glucosamine 1-phosphate <=> CoA + N-Acetyl-alpha-D-glucosamine 1-phosphate (R05332, EC 2.3.1.157). Catalysed by bifunctional UDP-N-acetylglucosamine pyrophosphorylase / glucosamine-1-phosphate N-acetyltransferase: glmU (ECs_4672).
4. N-Acetyl-alpha-D-glucosamine 1-phosphate => UDP-N-acetyl-alpha-D-glucosamine. UTP + N-Acetyl-alpha-D-glucosamine 1-phosphate <=> Diphosphate + UDP-N-acetyl-alpha-D-glucosamine (R00416, EC 2.7.7.23). Catalysed by bifunctional UDP-N-acetylglucosamine pyrophosphorylase / glucosamine-1-phosphate N-acetyltransferase: glmU.
5. UDP-N-acetyl-alpha-D-glucosamine => UDP-N-acetyl-3-(1-carboxyvinyl)-D-glucosamine. Phosphoenolpyruvate + UDP-N-acetyl-alpha-D-glucosamine <=> UDP-N-acetyl-3-(1-carboxyvinyl)-D-glucosamine + Orthophosphate (R00660, EC 2.5.1.7). Catalysed by UDP-N-acetylglucosamine 1-carboxyvinyltransferase: murA (ECs_4068).
6. UDP-N-acetyl-3-(1-carboxyvinyl)-D-glucosamine => UDP-N-acetylmuramate. UDP-N-acetylmuramate + NAD+ <=> UDP-N-acetyl-3-(1-carboxyvinyl)-D-glucosamine + NADH + H+ (R03191, EC 1.3.1.98). Catalysed by UDP-N-acetylmuramate dehydrogenase: murB (ECs_4899). Alternatively: UDP-N-acetylmuramate + NADP+ <=> UDP-N-acetyl-3-(1-carboxyvinyl)-D-glucosamine + NADPH + H+ (R03192, EC 1.3.1.98). Catalysed by UDP-N-acetylmuramate dehydrogenase: murB.

## UDP-Glc biosynthesis, Glc => UDP-Glc (module M00549, complete in this genome)
1. alpha-D-Glucose => alpha-D-Glucose 6-phosphate. ATP + alpha-D-Glucose <=> ADP + alpha-D-Glucose 6-phosphate (R01786, EC 2.7.1.2). Catalysed by glucokinase: glk (ECs_3268).
2. alpha-D-Glucose 6-phosphate <=> D-Glucose 1-phosphate. D-Glucose 1-phosphate <=> alpha-D-Glucose 6-phosphate (R00959, EC 5.4.2.2). Catalysed by phosphoglucomutase: pgm (ECs_0719).
3. D-Glucose 1-phosphate <=> UDP-glucose. UTP + D-Glucose 1-phosphate <=> Diphosphate + UDP-glucose (R00289, EC 2.7.7.9). Catalysed by UTP--glucose-1-phosphate uridylyltransferase: galU (ECs_1738), wcaN (ECs_2846).

## GDP-D-Rha4N biosynthesis, Fru-6P => GDP-D-Rha4N (module M01006, complete in this genome)
1. D-Fructose 6-phosphate <=> D-Mannose 6-phosphate. D-Mannose 6-phosphate <=> D-Fructose 6-phosphate (R00772, EC 5.3.1.8). Catalysed by mannose-6-phosphate isomerase: manA (ECs_2319).
2. D-Mannose 6-phosphate <=> D-Mannose 1-phosphate (R01818, EC 5.4.2.8). Catalysed by phosphomannomutase: cpsG (ECs_2835), cpsG (ECs_2853).
3. D-Mannose 1-phosphate <=> GDP-mannose. GTP + D-Mannose 1-phosphate <=> Diphosphate + GDP-mannose (R00885, EC 2.7.7.13). Catalysed by mannose-1-phosphate guanylyltransferase: cpsB (ECs_2836), cpsB (ECs_2854).
4. GDP-mannose => GDP-4-dehydro-6-deoxy-D-mannose. GDP-mannose <=> GDP-4-dehydro-6-deoxy-D-mannose + H2O (R00888, EC 4.2.1.47). Catalysed by GDPmannose 4,6-dehydratase: gmd (ECs_2839), gmd (ECs_2858).
5. GDP-4-dehydro-6-deoxy-D-mannose => GDP-4-amino-4,6-dideoxy-alpha-D-mannose. GDP-4-amino-4,6-dideoxy-alpha-D-mannose + 2-Oxoglutarate <=> GDP-4-dehydro-6-deoxy-D-mannose + L-Glutamate (R10460, EC 2.6.1.102). Catalysed by perosamine synthetase: arnB (ECs_2841).

## UDP-Gal biosynthesis, Gal => UDP-Gal (module M00554, complete in this genome)
1. alpha-D-Galactose => alpha-D-Galactose 1-phosphate. ATP + alpha-D-Galactose <=> ADP + alpha-D-Galactose 1-phosphate (R01092, EC 2.7.1.6). Catalysed by galactokinase: galK (ECs_0785).
2. alpha-D-Galactose 1-phosphate <=> UDP-alpha-D-galactose. UDP-glucose + alpha-D-Galactose 1-phosphate <=> D-Glucose 1-phosphate + UDP-alpha-D-galactose (R00955, EC 2.7.7.12). Catalysed by UDPglucose--hexose-1-phosphate uridylyltransferase: galT (ECs_0786).

## Further reactions
- 1,6-Anhydro-N-acetyl-beta-muramate => N-Acetylmuramic acid 6-phosphate. ATP + 1,6-Anhydro-N-acetyl-beta-muramate + H2O <=> ADP + N-Acetylmuramic acid 6-phosphate (R12755, EC 2.7.1.170). Catalysed by anhydro-N-acetylmuramic acid kinase: anmK (ECs_2349).
- UDP-glucose => UDP-glucuronate. UDP-glucose + H2O + 2 NAD+ <=> UDP-glucuronate + 2 NADH + 2 H+ (R00286, EC 1.1.1.22). Catalysed by UDPglucose 6-dehydrogenase: ugd (ECs_2829).
- N-Acetyl-D-glucosamine => N-Acetyl-D-glucosamine 6-phosphate. ATP + N-Acetyl-D-glucosamine <=> ADP + N-Acetyl-D-glucosamine 6-phosphate (R01201, EC 2.7.1.59). Catalysed by N-acetylglucosamine kinase: nagK (ECs_1497).
- UDP-glucose <=> UDP-alpha-D-galactose (R00291, EC 5.1.3.2). Catalysed by UDP-glucose 4-epimerase: galE (ECs_0787).
- D-Glucosamine 6-phosphate => D-Fructose 6-phosphate. D-Glucosamine 6-phosphate + H2O <=> D-Fructose 6-phosphate + Ammonia (R00765, EC 3.5.99.6). Catalysed by glucosamine-6-phosphate deaminase: nagB (ECs_0708).
- UDP-N-acetyl-alpha-D-glucosamine <=> UDP-N-acetyl-D-mannosamine (R00420, EC 5.1.3.14). Catalysed by UDP-N-acetylglucosamine 2-epimerase (non-hydrolysing): wecB (ECs_4719).
- N-Acetyl-D-mannosamine => N-Acetyl-D-mannosamine 6-phosphate. ATP + N-Acetyl-D-mannosamine <=> ADP + N-Acetyl-D-mannosamine 6-phosphate (R02705, EC 2.7.1.60). Catalysed by N-acylmannosamine kinase: nanK (ECs_4095).
- N-Acetyl-D-mannosamine 6-phosphate <=> N-Acetyl-D-glucosamine 6-phosphate. N-Acetyl-D-glucosamine 6-phosphate <=> N-Acetyl-D-mannosamine 6-phosphate (R02087, EC 5.1.3.9). Catalysed by N-acylglucosamine-6-phosphate 2-epimerase: nanE (ECs_4096).
- N-Acetyl-D-glucosamine 6-phosphate => D-Glucosamine 6-phosphate. N-Acetyl-D-glucosamine 6-phosphate + H2O <=> D-Glucosamine 6-phosphate + Acetate (R02059, EC 3.5.1.25). Catalysed by N-acetylglucosamine-6-phosphate deacetylase: nagA (ECs_0707).
- N-Acetyl-D-glucosamine => N-Acetyl-D-glucosamine 6-phosphate. Protein N(pi)-phospho-L-histidine + N-Acetyl-D-glucosamine <=> Protein histidine + N-Acetyl-D-glucosamine 6-phosphate (R05199, EC 2.7.1.193). Catalysed by sugar PTS system EIIA component: crr (ECs_3289); N-acetylglucosamine PTS system EIICBA or EIICB component: nagE (ECs_0709).
- Chitobiose => N-Acetyl-D-glucosamine. Chitobiose + H2O <=> 2 N-Acetyl-D-glucosamine (R00022, EC 3.2.1.52). Catalysed by beta-N-acetylhexosaminidase: nagZ (ECs_1485).
- N-Acetylmuramic acid 6-phosphate <=> N-Acetyl-D-glucosamine 6-phosphate. (R)-Lactate + N-Acetyl-D-glucosamine 6-phosphate <=> N-Acetylmuramic acid 6-phosphate + H2O (R08555, EC 4.2.1.126). Catalysed by N-acetylmuramic acid 6-phosphate etherase: murQ (ECs_3299).
- N-Acetylmuramate => N-Acetylmuramic acid 6-phosphate. N-Acetylmuramate + Protein N(pi)-phospho-L-histidine <=> N-Acetylmuramic acid 6-phosphate + Protein histidine (R08559, EC 2.7.1.192). Catalysed by sugar PTS system EIIA component: crr; N-acetylmuramic acid PTS system EIICB component: murP (ECs_3300).
- alpha-D-Glucose 6-phosphate <=> beta-D-Fructose 6-phosphate (R02740, EC 5.3.1.9). Catalysed by glucose-6-phosphate isomerase: pgi (ECs_5008).
- alpha-D-Glucose 6-phosphate <=> D-Fructose 6-phosphate (R13199, EC 5.3.1.9). Catalysed by glucose-6-phosphate isomerase: pgi.
- D-Glucose 1-phosphate <=> ADP-glucose. ATP + D-Glucose 1-phosphate <=> Diphosphate + ADP-glucose (R00948, EC 2.7.7.27). Catalysed by glucose-1-phosphate adenylyltransferase: glgC (ECs_4275).
- D-Glucose 1-phosphate => dTDP-glucose. dTTP + D-Glucose 1-phosphate <=> Diphosphate + dTDP-glucose (R02328, EC 2.7.7.24). Catalysed by glucose-1-phosphate thymidylyltransferase: rffH (ECs_4722).
- D-Mannose => D-Mannose 6-phosphate. Protein N(pi)-phospho-L-histidine + D-Mannose <=> Protein histidine + D-Mannose 6-phosphate (R02630, EC 2.7.1.191). Catalysed by mannose PTS system EIIAB component: manX (ECs_2527); mannose PTS system EIIC component: manY (ECs_2528); mannose PTS system EIID component: manZ (ECs_2529).
- D-Fructose => D-Fructose 6-phosphate. ATP + D-Fructose <=> ADP + D-Fructose 6-phosphate (R00760, EC 2.7.1.4). Catalysed by fructokinase: mak (ECs_0445), ECs_3242.
- D-Glucose => alpha-D-Glucose 6-phosphate. Protein N(pi)-phospho-L-histidine + D-Glucose <=> Protein histidine + alpha-D-Glucose 6-phosphate (R02738, EC 2.7.1.199). Catalysed by sugar PTS system EIIA component: crr; glucose PTS system EIICB or EIICBA component: ptsG (ECs_1479); maltose/glucose PTS system EIICB component: malX (ECs_2329).
- N-Acetyl-D-galactosamine => N-Acetyl-D-galactosamine 6-phosphate. N-Acetyl-D-galactosamine + Protein N(pi)-phospho-L-histidine <=> N-Acetyl-D-galactosamine 6-phosphate + Protein histidine (R08366, EC 2.7.1.-). Catalysed by N-acetylgalactosamine PTS system EIIA component: ECs_4014; N-acetylgalactosamine PTS system EIIB component: agaV (ECs_4011); N-acetylgalactosamine PTS system EIIC component: agaW (ECs_4012); N-acetylgalactosamine PTS system EIID component: ECs_4013.
- N-Acetyl-D-galactosamine 6-phosphate => D-Galactosamine 6-phosphate. N-Acetyl-D-galactosamine 6-phosphate + H2O <=> D-Galactosamine 6-phosphate + Acetate (R05168, EC 3.5.1.-). Catalysed by N-acetylgalactosamine-6-phosphate deacetylase: agaA (ECs_4015).
- D-Galactosamine => D-Galactosamine 6-phosphate. D-Galactosamine + Protein N(pi)-phospho-L-histidine <=> D-Galactosamine 6-phosphate + Protein histidine (R08367, EC 2.7.1.-). Catalysed by N-acetylgalactosamine PTS system EIIA component: ECs_4014; galactosamine PTS system EIIB component: agaB (ECs_4018).

## Compounds on the reference map, across all species
UDP-glucose; D-Glucose; UDP-N-acetyl-alpha-D-glucosamine; UDP-alpha-D-galactose; D-Fructose 6-phosphate; D-Fructose; GDP-mannose; D-Glucose 1-phosphate; CMP-N-acetylneuraminate; N-Acetyl-D-glucosamine; D-Mannose; UDP-glucuronate; D-Xylose; UDP-D-xylose; D-Glucuronate; UDP-N-acetyl-D-galactosamine; D-Arabinose; L-Arabinose; alpha-D-Glucose; N-Acetylneuraminate; D-Mannose 6-phosphate; GDP-L-fucose; D-Glucosamine; D-Galacturonate; D-Glucosamine 6-phosphate; N-Acetyl-D-glucosamine 6-phosphate; GDP-glucose; alpha-D-Galactose 1-phosphate; Chitin; ADP-glucose; CDP-glucose; UDP-D-galacturonate; D-Mannose 1-phosphate; N-Acetyl-D-mannosamine; alpha-D-Glucose 6-phosphate; Pectin; Chitosan; UDP-L-arabinose; GDP-D-mannuronate; alpha-D-Galactose; Ferricytochrome b5; Ferrocytochrome b5; L-Fucose; UDP-N-acetylmuramate; N-Acetyl-D-galactosamine; UDP-N-acetyl-D-mannosamine; CDP-4-dehydro-6-deoxy-D-glucose; GDP-4-dehydro-6-deoxy-D-mannose; UDP-apiose; Chitobiose; CDP-abequose; UDP-L-rhamnose; GDP-L-galactose; 1,4-beta-D-Xylan; Arabinan; N-Acetylmuramate; GDP-6-deoxy-D-talose; L-Fucose 1-phosphate; GDP-6-deoxy-D-mannose; N-Glycoloyl-neuraminate; CDP-3,6-dideoxy-D-glucose; CDP-3,6-dideoxy-D-mannose; CMP-N-glycoloylneuraminate; UDP-alpha-D-galactofuranose; beta-L-Arabinose 1-phosphate; 1-Phospho-alpha-D-galacturonate; UDP-4-dehydro-6-deoxy-D-glucose; N-Acetyl-D-mannosamine 6-phosphate; CDP-4-dehydro-3,6-dideoxy-D-glucose; N-Acetyl-alpha-D-glucosamine 1-phosphate; UDP-N-acetyl-2-amino-2-deoxy-D-glucuronate; UDP-2-acetamido-4-dehydro-2,6-dideoxyglucose; UDP-2-acetamido-4-amino-2,4,6-trideoxy-alpha-D-glucose; UDP-N-acetyl-3-(1-carboxyvinyl)-D-glucosamine; D-Glucuronate 1-phosphate; D-Glucosaminide; alpha-D-Glucosamine 1-phosphate; UDP-N-acetyl-D-mannosaminouronate; N-Acetylneuraminate 9-phosphate; D-Galactosamine 6-phosphate; UDP-6-sulfoquinovose; UDP-N-acetyl-D-galactosaminuronic acid; GDP-L-gulose; UDP-L-Ara4N; UDP-L-Ara4FN; UDP-L-Ara4O; Undecaprenyl phosphate alpha-L-Ara4FN; Undecaprenyl phosphate alpha-L-Ara4N; alpha-D-Arabinopyranose 1-phosphate; N-Acetylmuramic acid 6-phosphate; GDP-D-arabinopyranose; CDP-4-dehydro-3,6-dideoxy-D-glucose epimer; CDP-ascarylose; UDP-4-keto-rhamnose; N-Acetyl-alpha-D-galactosamine 1-phosphate; UDP-L-arabinofuranose; UDP-2,3-diacetamido-2,3-dideoxy-alpha-D-glucuronate; UDP-2,3-diacetamido-2,3-dideoxy-alpha-D-mannuronate; 1,6-Anhydro-N-acetyl-beta-muramate; UDP-2-acetamido-2,6-dideoxy-beta-L-arabino-hexos-4-ulose; UDP-4-amino-4,6-dideoxy-N-acetyl-beta-L-altrosamine; UDP-2,4-bis(acetamido)-2,4,6-trideoxy-beta-L-altropyranose; 2,4-Bis(acetamido)-2,4,6-trideoxy-beta-L-altropyranose; Pseudaminic acid; CMP-pseudaminic acid; UDP-N,N'-diacetylbacillosamine; UDP-2-acetamido-3-amino-2,3-dideoxy-alpha-D-glucuronate; UDP-2-acetamido-2-deoxy-alpha-D-ribo-hex-3-uluronate; N,N'-Diacetyllegionaminate; CMP-N,N'-diacetyllegionaminate; 2,4-Diacetamido-2,4,6-trideoxy-D-mannopyranose; GDP-4-amino-4,6-dideoxy-alpha-D-mannose; GDP-4-acetamido-4,6-dideoxy-alpha-D-mannose; 3-Deoxy-D-glycero-D-galacto-non-2-ulopyranosonate; N-Acetylmuramic acid alpha-1-phosphate; 3-Deoxy-D-glycero-D-galacto-non-2-ulopyranosonate 9-phosphate; CMP-3-deoxy-D-glycero-D-galacto-non-2-ulopyranosonate; alpha-D-Galactosamine 1-phosphate

## Modules complete in this genome
- UDP-Glc biosynthesis, Glc => UDP-Glc (M00549)
- UDP-Gal biosynthesis, Gal => UDP-Gal (M00554)
- UDP-GlcNAc biosynthesis, prokaryotes, Fru-6P => UDP-GlcNAc (M00909)
- UDP-MurNAc biosynthesis, Fru-6P => UDP-MurNAc (M00995)
- GDP-D-Rha4N biosynthesis, Fru-6P => GDP-D-Rha4N (M01006)
- GDP-Man biosynthesis, Fru-6P => GDP-Man (M01000)

## Related pathways
- Glycolysis / Gluconeogenesis; Pentose and glucuronate interconversions; Fructose and mannose metabolism; Galactose metabolism; Ascorbate and aldarate metabolism; Starch and sucrose metabolism; Polyketide sugar unit biosynthesis; Acarbose and validamycin biosynthesis; Lipopolysaccharide biosynthesis; Peptidoglycan biosynthesis
